Citrate cycle (TCA cycle) in an organism or community that the file does not name
Subsystem of . (ModelSEED/MicrobiomeNotebooks), a genome-scale metabolic model of an organism or community that the file does not name. It holds 9 reactions and 10 genes.
The model file names no subsystems; reactions are grouped by the subsystem or pathway that their identifiers have in BiGG, VMH, KEGG or MetaCyc, so a group may be only a fragment of its pathway.

reaction | equation | compartment | EC | gene rule | PMID
rxn00250_c0: Pyruvate:carbon-dioxide ligase (ADP-forming) | ATP + Pyruvate + H2CO3 ⇌ ADP + Phosphate + Oxaloacetate + H+ | cytosol | 6.4.1.1 | LIDFCI_19070 | -
rxn00248_c0: (S)-malate:NAD+ oxidoreductase | NAD + L-Malate ⇌ NADH + Oxaloacetate + H+ | cytosol | 1.1.1.299, 1.1.1.37 | LIDFCI_14360 or LIDFCI_21255 | -
rxn00256_c0: acetyl-CoA:oxaloacetate C-acetyltransferase (thioester-hydrolysing) | H2O + Acetyl-CoA + Oxaloacetate → CoA + H+ + Citrate | cytosol | 2.3.3.1, 2.3.3.16, 2.3.3.3 | LIDFCI_23730 | -
rxn00974_c0: citrate hydro-lyase (cis-aconitate-forming) | Citrate ⇌ H2O + cis-Aconitate | cytosol | 4.2.1.3, 4.2.1.4 | LIDFCI_23720 | -
rxn01388_c0: isocitrate hydro-lyase (cis-aconitate-forming) | Isocitrate ⇌ H2O + cis-Aconitate | cytosol | 4.2.1.3 | LIDFCI_23720 | -
rxn00285_c0: Succinate:CoA ligase (ADP-forming) | ATP + CoA + Succinate ⇌ ADP + Phosphate + Succinyl-CoA | cytosol | 6.2.1.5 | LIDFCI_08135 and (LIDFCI_08140 or LIDFCI_08150) | -
rxn00799_c0: (S)-malate hydro-lyase (fumarate-forming) | L-Malate ⇌ H2O + Fumarate | cytosol | 4.2.1.2 | LIDFCI_22625 | -
rxn01387_c0: Isocitrate:NADP+ oxidoreductase (decarboxylating) | NADP + Isocitrate ⇌ NADPH + H+ + Oxalosuccinate | cytosol | 1.1.1.42 | LIDFCI_23725 | -
rxn00199_c0: oxalosuccinate carboxy-lyase (2-oxoglutarate-forming) | H+ + Oxalosuccinate → CO2 + 2-Oxoglutarate | cytosol | 1.1.1.42, 4.1.1.- | LIDFCI_23725 | -

Genes: LIDFCI_23725, LIDFCI_19070, LIDFCI_14360, LIDFCI_21255, LIDFCI_08135, LIDFCI_08140, LIDFCI_08150, LIDFCI_22625, LIDFCI_23720, LIDFCI_23730